Gut microbiome atlas model msp_0189: One carbon pool by folate
Organism: Blautia sp. CAG:237 (metagenomic species pangenome msp_0189)
16 reactions.
The model file names no subsystems; reactions are grouped by the subsystem or pathway that their identifiers have in BiGG, VMH, KEGG or MetaCyc, so a group may be only a fragment of its pathway.

1. 5,6,7,8-Tetrahydrofolate:NAD+ oxidoreductase, EC 1.5.1.3
   NADH + H+ + Dihydrofolate → NAD + Tetrahydrofolate  (cytosol)

2. Formate:tetrahydrofolate ligase (ADP-forming), EC 3.5.4.9, 6.3.4.3
   ATP + Formate + Tetrahydrofolate → ADP + Phosphate + 10-Formyltetrahydrofolate  (cytosol)

3. 5,10-Methenyltetrahydrofolate 5-hydrolase(decyclizing), EC 3.5.4.9, 6.3.4.3
   H2O + 5-10-Methenyltetrahydrofolate ⇌ H+ + 10-Formyltetrahydrofolate  (cytosol)

4. 10-Formyltetrahydrofolate:L-methionyl-tRNA N-formyltransferase, EC 2.1.2.9
   10-Formyltetrahydrofolate + L-Methionyl-tRNA → H+ + Tetrahydrofolate + N-Formylmethionyl-tRNA  (cytosol)

5. dihydrofolate reductase, EC 1.5.1.3
   2 NADP + Tetrahydrofolate → 2 NADPH + 2 H+ + Folate  (cytosol)

6. 5,6,7,8-Tetrahydrofolate:NAD+ oxidoreductase, EC 1.5.1.3
   2 NAD + Tetrahydrofolate ⇌ 2 NADH + 2 H+ + Folate  (cytosol)

7. 5,6,7,8-Tetrahydrofolate:NADP+ oxidoreductase, EC 1.5.1.3
   NADPH + H+ + Dihydrofolate → NADP + Tetrahydrofolate  (cytosol)

8. 5,10-methylenetetrahydrofolate:NADP+ oxidoreductase, EC 1.5.1.5
   NADP + 5-10-Methylenetetrahydrofolate ⇌ NADPH + 5-10-Methenyltetrahydrofolate  (cytosol)

9. rxn03005, EC 2.1.2.2
   H2O + 5-10-Methenyltetrahydrofolate + GAR → 2 H+ + Tetrahydrofolate + N-Formyl-GAR  (cytosol)

10. 5-methyltetrahydrofolate:NADP+ oxidoreductase, EC 1.5.1.20, 1.7.99.5
   NADPH + H+ + 5-10-Methylenetetrahydrofolate → NADP + 5-Methyltetrahydrofolate  (cytosol)

11. Dihydrofolate:NAD+ oxidoreductase, EC 1.5.1.3
   NAD + Dihydrofolate → NADH + H+ + Folate  (cytosol)

12. Dihydrofolate:NADP+ oxidoreductase, EC 1.5.1.3
   NADP + Dihydrofolate → NADPH + H+ + Folate  (cytosol)

13. 5-Formyltetrahydrofolate cyclo-ligase (ADP-forming), EC 6.3.3.2
   ATP + 5-Formyltetrahydrofolate → ADP + Phosphate + 5-10-Methenyltetrahydrofolate  (cytosol)

14. 5-Formiminotetrahydrofolate ammonia-lyase (cyclizing), EC 4.3.1.4
   2 H+ + 5-Formiminotetrahydrofolate → NH3 + 5-10-Methenyltetrahydrofolate  (cytosol)

15. 5-Formyltetrahydrofolate:L-glutamate N-formiminotransferase, EC 2.1.2.5
   L-Glutamate + 5-Formyltetrahydrofolate → H+ + Tetrahydrofolate + N-Formyl-L-glutamate  (cytosol)

16. 5-methyltetrahydrofolate:NAD+ oxidoreductase, EC 1.5.1.20
   NADH + H+ + 5-10-Methylenetetrahydrofolate → NAD + 5-Methyltetrahydrofolate  (cytosol)